One subsystem of AGORA2 Blautia nov ERR1203955, a genome-scale metabolic model of Blautia nov ERR1203955, version 2.01: 120 reactions and 117 genes (part 2 of 2).

reaction | equation | compartment | EC | gene rule | PMID
Glycyl-L-tyrosine transport via ABC system | ATP [cytosol] + Glycyl-L-tyrosine [extracellular space] + H2O [cytosol] -> ADP [cytosol] + Glycyl-L-tyrosine [cytosol] + H+ [cytosol] + phosphate [cytosol] | several | - | (ERR1203955.contigs.RAST.CDS.388 or ERR1203955.contigs.RAST.CDS.2297) or ERR1203955.contigs.RAST.CDS.390 or (ERR1203955.contigs.RAST.CDS.2296 or ERR1203955.contigs.RAST.CDS.387) or (ERR1203955.contigs.RAST.CDS.2295 or ERR1203955.contigs.RAST.CDS.1287 or ERR1203955.contigs.RAST.CDS.386) | -
H2O Transport via Diffusion | H2O [extracellular space] <-> H2O [cytosol] | several | - | - | -
hydrogen transport | Hydrogen [cytosol] <-> Hydrogen [extracellular space] | several | - | - | -
Heme transport via ABC system | ATP [cytosol] + H2O [cytosol] + Protoheme [extracellular space] -> ADP [cytosol] + H+ [cytosol] + Protoheme [cytosol] + phosphate [cytosol] | several | 3.6.3.41 | - | -
Mercury (Hg+2) ABC transporter | ATP [cytosol] + H2O [cytosol] + Hg2+ [cytosol] -> ADP [cytosol] + H+ [cytosol] + Hg2+ [extracellular space] + phosphate [cytosol] | several | - | ERR1203955.contigs.RAST.CDS.415 or ERR1203955.contigs.RAST.CDS.2608 or ERR1203955.contigs.RAST.CDS.2066 or ERR1203955.contigs.RAST.CDS.1783 or ERR1203955.contigs.RAST.CDS.416 or ERR1203955.contigs.RAST.CDS.1784 or ERR1203955.contigs.RAST.CDS.2268 | -
L-histidine transport via ABC system | ATP [cytosol] + H2O [cytosol] + L-histidine [extracellular space] -> ADP [cytosol] + H+ [cytosol] + L-histidine [cytosol] + phosphate [cytosol] | several | 3.6.3.21 | ERR1203955.contigs.RAST.CDS.1620 | -
Hypoxanthine Transport | Hypoxanthine [extracellular space] <-> Hypoxanthine [cytosol] | several | - | ERR1203955.contigs.RAST.CDS.1378 | -
L-isoleucine transport via ABC system | ATP [cytosol] + H2O [cytosol] + L-isoleucine [extracellular space] -> ADP [cytosol] + H+ [cytosol] + L-isoleucine [cytosol] + phosphate [cytosol] | several | - | ERR1203955.contigs.RAST.CDS.1764 or ERR1203955.contigs.RAST.CDS.1760 or ERR1203955.contigs.RAST.CDS.1762 or ERR1203955.contigs.RAST.CDS.1763 or ERR1203955.contigs.RAST.CDS.1761 | -
L-leucine transport via ABC system | ATP [cytosol] + H2O [cytosol] + L-leucine [extracellular space] -> ADP [cytosol] + H+ [cytosol] + L-leucine [cytosol] + phosphate [cytosol] | several | - | ERR1203955.contigs.RAST.CDS.1764 or ERR1203955.contigs.RAST.CDS.1760 or ERR1203955.contigs.RAST.CDS.1762 or ERR1203955.contigs.RAST.CDS.1763 or ERR1203955.contigs.RAST.CDS.1761 | -
L-Lactate Reversible Transport via Proton Symport | H+ [extracellular space] + L-lactate [extracellular space] <-> H+ [cytosol] + L-lactate [cytosol] | several | - | - | -
maltohexaose transport via ABC system | ATP [cytosol] + H2O [cytosol] + Maltohexaose [extracellular space] -> ADP [cytosol] + H+ [cytosol] + Maltohexaose [cytosol] + phosphate [cytosol] | several | - | ERR1203955.contigs.RAST.CDS.1562 or ERR1203955.contigs.RAST.CDS.1561 | -
Maltotriose transport via ABC system | ATP [cytosol] + H2O [cytosol] + maltotriose [extracellular space] -> ADP [cytosol] + H+ [cytosol] + maltotriose [cytosol] + phosphate [cytosol] | several | 3.6.3 | unknown genes and ERR1203955.contigs.RAST.CDS.1562 and ERR1203955.contigs.RAST.CDS.1561 | -
maltose transport via ABC system | ATP [cytosol] + H2O [cytosol] + Maltose [extracellular space] -> ADP [cytosol] + H+ [cytosol] + Maltose [cytosol] + phosphate [cytosol] | several | 3.6.3.19 | ((ERR1203955.contigs.RAST.CDS.2462 or ERR1203955.contigs.RAST.CDS.1696 or ERR1203955.contigs.RAST.CDS.761 or ERR1203955.contigs.RAST.CDS.1802) and (ERR1203955.contigs.RAST.CDS.1697 or ERR1203955.contigs.RAST.CDS.762 or ERR1203955.contigs.RAST.CDS.1803 or ERR1203955.contigs.RAST.CDS.2463) and (ERR1203955.contigs.RAST.CDS.1804 or ERR1203955.contigs.RAST.CDS.1698 or ERR1203955.contigs.RAST.CDS.1934 or ERR1203955.contigs.RAST.CDS.763)) or (ERR1203955.contigs.RAST.CDS.1527 or ERR1203955.contigs.RAST.CDS.1805) or (unknown gene and ERR1203955.contigs.RAST.CDS.1561 and ERR1203955.contigs.RAST.CDS.1562) | -
maltose transport via PEP:Pyr PTS | Maltose [extracellular space] + Phosphoenolpyruvate [cytosol] -> Maltose 6-phosphate [cytosol] + Pyruvate [cytosol] | several | - | (ERR1203955.contigs.RAST.CDS.1490 or ERR1203955.contigs.RAST.CDS.2647 or ERR1203955.contigs.RAST.CDS.2108) and unknown genes | -
D-mannose transport via PEP:Pyr PTS | D-Mannose [extracellular space] + Phosphoenolpyruvate [cytosol] -> D-Mannose 6-phosphate [cytosol] + Pyruvate [cytosol] | several | - | unknown genes and (ERR1203955.contigs.RAST.CDS.2647 or ERR1203955.contigs.RAST.CDS.1490 or ERR1203955.contigs.RAST.CDS.2108) and unknown genes | -
L-methionyl-L-alanine transport via ABC system | ATP [cytosol] + H2O [cytosol] + L-methionyl-L-alanine [extracellular space] -> ADP [cytosol] + H+ [cytosol] + L-methionyl-L-alanine [cytosol] + phosphate [cytosol] | several | - | (ERR1203955.contigs.RAST.CDS.2297 or ERR1203955.contigs.RAST.CDS.388) or ERR1203955.contigs.RAST.CDS.390 or (ERR1203955.contigs.RAST.CDS.387 or ERR1203955.contigs.RAST.CDS.2296) or (ERR1203955.contigs.RAST.CDS.1287 or ERR1203955.contigs.RAST.CDS.386 or ERR1203955.contigs.RAST.CDS.2295) | -
D-methionine transport via ABC system | ATP [cytosol] + H2O [cytosol] + D-Methionine [extracellular space] -> ADP [cytosol] + H+ [cytosol] + D-Methionine [cytosol] + phosphate [cytosol] | several | - | unknown gene and ERR1203955.contigs.RAST.CDS.2235 and ERR1203955.contigs.RAST.CDS.2233 | -
L-methionine S-oxide transport via ABC system | ATP [cytosol] + H2O [cytosol] + L-Methionine Sulfoxide [extracellular space] -> ADP [cytosol] + H+ [cytosol] + L-Methionine Sulfoxide [cytosol] + phosphate [cytosol] | several | - | ERR1203955.contigs.RAST.CDS.2233 and ERR1203955.contigs.RAST.CDS.2235 and unknown gene | -
L-methionine R-oxide transport via ABC system | ATP [cytosol] + H2O [cytosol] + L-methionine-R-sulfoxide [extracellular space] -> ADP [cytosol] + H+ [cytosol] + L-methionine-R-sulfoxide [cytosol] + phosphate [cytosol] | several | - | unknown gene and ERR1203955.contigs.RAST.CDS.2233 and ERR1203955.contigs.RAST.CDS.2235 | -
L-methionine transport via ABC system | ATP [cytosol] + H2O [cytosol] + L-methionine [extracellular space] -> ADP [cytosol] + H+ [cytosol] + L-methionine [cytosol] + phosphate [cytosol] | several | - | unknown gene and ERR1203955.contigs.RAST.CDS.2233 and ERR1203955.contigs.RAST.CDS.2235 | -
Menaquinone secretion (menaquinone 7) | Menaquinone 7 [extracellular space] -> Menaquinone 7 [cytosol] | several | - | - | -
mannitol transport via PEP:Pyr PTS | D-Mannitol [extracellular space] + Phosphoenolpyruvate [cytosol] -> D-Mannitol 1-phosphate [cytosol] + Pyruvate [cytosol] | several | - | unknown genes and (ERR1203955.contigs.RAST.CDS.1490 or ERR1203955.contigs.RAST.CDS.2647 or ERR1203955.contigs.RAST.CDS.2108) and unknown gene | -
manganese transport in via proton symport | H+ [extracellular space] + Mn2+ [extracellular space] -> H+ [cytosol] + Mn2+ [cytosol] | several | - | - | -
Sodium Proton Antiporter (H:Na Is 1:1) | H+ [extracellular space] + Sodium [cytosol] <-> H+ [cytosol] + Sodium [extracellular space] | several | - | ERR1203955.contigs.RAST.CDS.3254 or (ERR1203955.contigs.RAST.CDS.3254 and ERR1203955.contigs.RAST.CDS.1177) | -
Transport of Ammonium ion | Ammonium [extracellular space] <-> Ammonium [cytosol] | several | 3.2.1.18 | - | -
nitrite transport in via proton symport, reversible | H+ [extracellular space] + Nitrite [extracellular space] <-> H+ [cytosol] + Nitrite [cytosol] | several | - | ERR1203955.contigs.RAST.CDS.2671 | -
O2 transport in via diffusion | O2 [extracellular space] -> O2 [cytosol] | several | - | - | -
Octadecanoate transport via proton symport | H+ [extracellular space] + octadecanoate (n-C18:0) [extracellular space] -> H+ [cytosol] + octadecanoate (n-C18:0) [cytosol] | several | - | - | -
Lead (Pb+2) ABC transporter | ATP [cytosol] + H2O [cytosol] + Lead [cytosol] -> ADP [cytosol] + H+ [cytosol] + Lead [extracellular space] + phosphate [cytosol] | several | - | ERR1203955.contigs.RAST.CDS.2268 or ERR1203955.contigs.RAST.CDS.416 or ERR1203955.contigs.RAST.CDS.1784 or ERR1203955.contigs.RAST.CDS.415 or ERR1203955.contigs.RAST.CDS.2608 or ERR1203955.contigs.RAST.CDS.1783 or ERR1203955.contigs.RAST.CDS.2066 | -
L-phenylalanine reversible transport via proton symport | H+ [extracellular space] + L-phenylalanine [extracellular space] <-> H+ [cytosol] + L-phenylalanine [cytosol] | several | - | - | -
phosphate transport via ABC system | ATP [cytosol] + H2O [cytosol] + phosphate [extracellular space] -> ADP [cytosol] + H+ [cytosol] + 2 phosphate [cytosol] | several | 3.6.3.27 | ERR1203955.contigs.RAST.CDS.2182 and ERR1203955.contigs.RAST.CDS.2184 and ERR1203955.contigs.RAST.CDS.2181 and ERR1203955.contigs.RAST.CDS.2183 | -
PIt7ir | 3 Sodium [extracellular space] + phosphate [extracellular space] -> 3 Sodium [cytosol] + phosphate [cytosol] | several | - | ERR1203955.contigs.RAST.CDS.1640 or ERR1203955.contigs.RAST.CDS.1554 | -
Pantothenate sodium symporter | Sodium [extracellular space] + (R)-Pantothenate [extracellular space] -> Sodium [cytosol] + (R)-Pantothenate [cytosol] | several | - | - | -
proline transporter | Sodium [extracellular space] + L-proline [extracellular space] <-> Sodium [cytosol] + L-proline [cytosol] | several | - | ERR1203955.contigs.RAST.CDS.2605 | -
Putrescine-ABC transport | ATP [cytosol] + H2O [cytosol] + Putrescine [extracellular space] -> ADP [cytosol] + H+ [cytosol] + phosphate [cytosol] + Putrescine [cytosol] | several | 3.6.3.31 | (ERR1203955.contigs.RAST.CDS.2654 or ERR1203955.contigs.RAST.CDS.2646) and (ERR1203955.contigs.RAST.CDS.2643 or ERR1203955.contigs.RAST.CDS.2652) and unknown gene and (ERR1203955.contigs.RAST.CDS.2653 or ERR1203955.contigs.RAST.CDS.2644) and ERR1203955.contigs.RAST.CDS.2645 and unknown genes | -
riboflavin transport in via proton symport reversible | H+ [extracellular space] + Riboflavin [extracellular space] <-> H+ [cytosol] + Riboflavin [cytosol] | several | - | ERR1203955.contigs.RAST.CDS.2117 or ERR1203955.contigs.RAST.CDS.741 | -
salicin transport via PEP:Pyr PTS | Phosphoenolpyruvate [cytosol] + Salicin [extracellular space] -> Pyruvate [cytosol] + Salicin 6-phosphate [cytosol] | several | - | unknown genes and (ERR1203955.contigs.RAST.CDS.1490 or ERR1203955.contigs.RAST.CDS.2647 or ERR1203955.contigs.RAST.CDS.2108) | -
D sorbitol transport via PEPPyr PTS | Phosphoenolpyruvate [cytosol] + D-glucitol [extracellular space] -> Pyruvate [cytosol] + D-Sorbitol 6-phosphate [cytosol] | several | - | (ERR1203955.contigs.RAST.CDS.1490 or ERR1203955.contigs.RAST.CDS.2647 or ERR1203955.contigs.RAST.CDS.2108) and unknown genes | -
L-serine reversible transport via proton symport | H+ [extracellular space] + L-serine [extracellular space] <-> H+ [cytosol] + L-serine [cytosol] | several | - | - | -
Siroheme transport via ABC system | ATP [cytosol] + H2O [cytosol] + Siroheme [extracellular space] -> ADP [cytosol] + H+ [cytosol] + phosphate [cytosol] + Siroheme [cytosol] | several | - | - | -
spermidine transport via ABC system | ATP [cytosol] + H2O [cytosol] + Spermidine [extracellular space] -> ADP [cytosol] + H+ [cytosol] + phosphate [cytosol] + Spermidine [cytosol] | several | 3.6.3.31 | (ERR1203955.contigs.RAST.CDS.2654 or ERR1203955.contigs.RAST.CDS.2646) and (ERR1203955.contigs.RAST.CDS.2643 or ERR1203955.contigs.RAST.CDS.2652) and (ERR1203955.contigs.RAST.CDS.2653 or ERR1203955.contigs.RAST.CDS.2644) and unknown gene and ERR1203955.contigs.RAST.CDS.2645 and unknown genes | -
stachyose transport via ABC system (import) | ATP [cytosol] + H2O [cytosol] + Stachyose [extracellular space] -> ADP [cytosol] + H+ [cytosol] + phosphate [cytosol] + Stachyose [cytosol] | several | - | - | -
succinate transport via proton symport | H+ [extracellular space] + Succinate [extracellular space] <-> H+ [cytosol] + Succinate [cytosol] | several | - | - | -
sucrose transport via PEP:Pyr PTS | Phosphoenolpyruvate [cytosol] + Sucrose [extracellular space] -> Pyruvate [cytosol] + Sucrose 6-phosphate [cytosol] | several | 2.7.1.69 | unknown genes and (ERR1203955.contigs.RAST.CDS.2647 or ERR1203955.contigs.RAST.CDS.1490 or ERR1203955.contigs.RAST.CDS.2108) and unknown gene | -
sulfate transport via ABC system | ATP [cytosol] + H2O [cytosol] + sulfate [extracellular space] -> ADP [cytosol] + H+ [cytosol] + phosphate [cytosol] + sulfate [cytosol] | several | 3.6.3.25 | ERR1203955.contigs.RAST.CDS.2713 and ERR1203955.contigs.RAST.CDS.2711 and (ERR1203955.contigs.RAST.CDS.2708 or ERR1203955.contigs.RAST.CDS.2712) and ERR1203955.contigs.RAST.CDS.2710 | -
Thiamine Transport in via Proton Antiport | H+ [cytosol] + Thiamin [extracellular space] <-> H+ [extracellular space] + Thiamin [cytosol] | several | - | ERR1203955.contigs.RAST.CDS.158 | -
trehalose transport via PEP:Pyr PTS | Phosphoenolpyruvate [cytosol] + Trehalose [extracellular space] -> Pyruvate [cytosol] + alpha,alpha-Trehalose 6-phosphate [cytosol] | several | 2.7.1.69 | unknown genes and (ERR1203955.contigs.RAST.CDS.2108 or ERR1203955.contigs.RAST.CDS.1490 or ERR1203955.contigs.RAST.CDS.2647) and unknown gene | -
thiosulfate transport via ABC system | ATP [cytosol] + H2O [cytosol] + thiosulfate(2-) [extracellular space] -> ADP [cytosol] + H+ [cytosol] + phosphate [cytosol] + thiosulfate(2-) [cytosol] | several | 3.6.3.25 | ERR1203955.contigs.RAST.CDS.2710 or ERR1203955.contigs.RAST.CDS.2713 | -
Tetradecanoate transport via proton symport | H+ [extracellular space] + tetradecanoate (n-C14:0) [extracellular space] -> H+ [cytosol] + tetradecanoate (n-C14:0) [cytosol] | several | - | - | -
L-tyrosine reversible transport via proton symport | H+ [extracellular space] + L-tyrosine [extracellular space] <-> H+ [cytosol] + L-tyrosine [cytosol] | several | - | - | -
uracil transport in via proton symport | H+ [extracellular space] + uracil [extracellular space] -> H+ [cytosol] + uracil [cytosol] | several | - | ERR1203955.contigs.RAST.CDS.158 or ERR1203955.contigs.RAST.CDS.1365 | -
L-valine transport via ABC system | ATP [cytosol] + H2O [cytosol] + L-valine [extracellular space] -> ADP [cytosol] + H+ [cytosol] + phosphate [cytosol] + L-valine [cytosol] | several | - | ERR1203955.contigs.RAST.CDS.1764 or ERR1203955.contigs.RAST.CDS.1760 or ERR1203955.contigs.RAST.CDS.1762 or ERR1203955.contigs.RAST.CDS.1763 or ERR1203955.contigs.RAST.CDS.1761 | -
xanthine transport in via proton symport | H+ [extracellular space] + Xanthine [extracellular space] -> H+ [cytosol] + Xanthine [cytosol] | several | - | ERR1203955.contigs.RAST.CDS.1673 | -
D-xylose transport via ABC system | ATP [cytosol] + H2O [cytosol] + aldehydo-D-xylose [extracellular space] -> ADP [cytosol] + H+ [cytosol] + phosphate [cytosol] + aldehydo-D-xylose [cytosol] | several | - | unknown gene and ERR1203955.contigs.RAST.CDS.1966 and unknown gene | -
D-Xylose Reversible Transport | aldehydo-D-xylose [extracellular space] <-> aldehydo-D-xylose [cytosol] | several | - | ERR1203955.contigs.RAST.CDS.495 | -
zinc transport via ABC system | ATP [cytosol] + H2O [cytosol] + Zinc [extracellular space] -> ADP [cytosol] + H+ [cytosol] + phosphate [cytosol] + Zinc [cytosol] | several | 3.6.3.5 | ERR1203955.contigs.RAST.CDS.2104 and ERR1203955.contigs.RAST.CDS.2105 and ERR1203955.contigs.RAST.CDS.2106 | -
Major Facilitator (Mfs) Tcdb:2.A.18.6.3 | L-glutamate [extracellular space] + Sodium [extracellular space] -> L-glutamate [cytosol] + Sodium [cytosol] | several | - | ERR1203955.contigs.RAST.CDS.1903 or ERR1203955.contigs.RAST.CDS.1103 or ERR1203955.contigs.RAST.CDS.1153 | -
Major Facilitator(MFS) TCDB:2.A.1.14.6 | Chloride [extracellular space] <-> Chloride [cytosol] | several | - | ERR1203955.contigs.RAST.CDS.2267 | -
Copper transport via ABC system | ATP [cytosol] + Cu2+ [extracellular space] + H2O [cytosol] -> ADP [cytosol] + Cu2+ [cytosol] + H+ [cytosol] + phosphate [cytosol] | several | 3.6.3.4 | ERR1203955.contigs.RAST.CDS.2608 or ERR1203955.contigs.RAST.CDS.415 or ERR1203955.contigs.RAST.CDS.1783 or ERR1203955.contigs.RAST.CDS.2066 or ERR1203955.contigs.RAST.CDS.2268 or ERR1203955.contigs.RAST.CDS.1784 or ERR1203955.contigs.RAST.CDS.416 | -
Copper export via ATPase | ATP [cytosol] + Cu2+ [cytosol] + H2O [cytosol] -> ADP [cytosol] + Cu2+ [extracellular space] + H+ [cytosol] + phosphate [cytosol] | several | 3.6.3, 3.6.3.4 | ERR1203955.contigs.RAST.CDS.2608 or ERR1203955.contigs.RAST.CDS.415 or ERR1203955.contigs.RAST.CDS.2066 or ERR1203955.contigs.RAST.CDS.1783 or ERR1203955.contigs.RAST.CDS.416 or ERR1203955.contigs.RAST.CDS.1784 or ERR1203955.contigs.RAST.CDS.2268 | -
potassium transport via uniport reversible (facilitated diffusion) | potassium [extracellular space] <-> potassium [cytosol] | several | - | - | -
potassium proton antiporter irreversible | H+ [extracellular space] + potassium [cytosol] -> H+ [cytosol] + potassium [extracellular space] | several | - | ERR1203955.contigs.RAST.CDS.373 or ERR1203955.contigs.RAST.CDS.1167 or (ERR1203955.contigs.RAST.CDS.1168 or ERR1203955.contigs.RAST.CDS.374) | -
magnesium transport via ABC system | ATP [cytosol] + H2O [cytosol] + magnesium [extracellular space] -> ADP [cytosol] + H+ [cytosol] + magnesium [cytosol] + phosphate [cytosol] | several | 3.6.3.2 | - | -
magnesium transport in/out via permease (no H+) | magnesium [cytosol] <-> magnesium [extracellular space] | several | - | ERR1203955.contigs.RAST.CDS.2739 | -
D-ribose transport out via ABC system | ATP [cytosol] + H2O [cytosol] + D-ribose [cytosol] -> ADP [cytosol] + H+ [cytosol] + phosphate [cytosol] + D-ribose [extracellular space] | several | - | ERR1203955.contigs.RAST.CDS.1708 and (ERR1203955.contigs.RAST.CDS.2760 or ERR1203955.contigs.RAST.CDS.1706 or ERR1203955.contigs.RAST.CDS.270 or ERR1203955.contigs.RAST.CDS.1873 or ERR1203955.contigs.RAST.CDS.1891) and (ERR1203955.contigs.RAST.CDS.271 or ERR1203955.contigs.RAST.CDS.1707 or ERR1203955.contigs.RAST.CDS.1360 or ERR1203955.contigs.RAST.CDS.1970 or ERR1203955.contigs.RAST.CDS.1864 or ERR1203955.contigs.RAST.CDS.1892 or ERR1203955.contigs.RAST.CDS.1874) and unknown gene | -
D-ribose transport via ABC system | ATP [cytosol] + H2O [cytosol] + D-ribose [extracellular space] -> ADP [cytosol] + H+ [cytosol] + phosphate [cytosol] + D-ribose [cytosol] | several | 3.6.3.17 | unknown gene and ERR1203955.contigs.RAST.CDS.1708 and (ERR1203955.contigs.RAST.CDS.1360 or ERR1203955.contigs.RAST.CDS.271 or ERR1203955.contigs.RAST.CDS.1707 or ERR1203955.contigs.RAST.CDS.1874 or ERR1203955.contigs.RAST.CDS.1892 or ERR1203955.contigs.RAST.CDS.1970 or ERR1203955.contigs.RAST.CDS.1864) and (ERR1203955.contigs.RAST.CDS.1706 or ERR1203955.contigs.RAST.CDS.2760 or ERR1203955.contigs.RAST.CDS.1873 or ERR1203955.contigs.RAST.CDS.1891 or ERR1203955.contigs.RAST.CDS.270) | -

Subsystem: Transport, extracellular